Nicotinate and nicotinamide metabolism in Syntrophobotulus glycolicus (strain DSM 8271 / FlGlyR)
Subsystem of Path2Models BMID000000141320, a genome-scale metabolic model of Syntrophobotulus glycolicus (strain DSM 8271 / FlGlyR). It holds 17 reactions and 16 genes.
The model assigns no subsystems; reactions are grouped by the KEGG pathway of their KEGG reaction, so a group may be only a fragment of its pathway. Arrows are two-way because the pipeline did not curate directions.

1. L-aspartate:oxygen oxidoreductase (MNXR55085_i), EC 1.4.3.16
   H(+) + hydrogen peroxide + Iminoaspartate ⇌ dioxygen + L-aspartate(1-)  (intracellular)
   Genes: Sgly_0222 or MetaCyc_GHJ4_228_MONOMER

2. L-aspartate:NADP+ oxidoreductase (deaminating) (MNXR60407_i), EC 1.4.1.21
   H(+) + H(+) + Iminoaspartate + NADPH ⇌ L-aspartate(1-) + NADP(+)  (intracellular)
   Genes: Sgly_0222

3. L-aspartate:NAD+ oxidoreductase (deaminating) (MNXR55081_i), EC 1.4.1.21
   H(+) + H(+) + NADH(2-) + Iminoaspartate ⇌ L-aspartate(1-) + NAD(+)  (intracellular)
   Genes: Sgly_0222

4. Deamido-NAD+:L-glutamine amido-ligase (AMP-forming) (MNXR33034_i), EC 6.3.1.5, 6.3.5.1
   H2O + ATP + deamido-NAD(2-) + L-glutamine zwitterion ⇌ H(+) + diphosphate(3-) + AMP + NAD(+) + L-glutamate  (intracellular)
   Genes: Sgly_2864 or MetaCyc_GHJ4_2927_MONOMER

5. ATP:nicotinamide-nucleotide adenylyltransferase (MNXR3827_i), EC 2.7.7.1, 2.7.7.18
   H(+) + ATP + beta-nicotinamide D-ribonucleotide ⇌ diphosphate(3-) + NAD(+)  (intracellular)
   Genes: Sgly_2456

6. ATP:NAD+ 2'-phosphotransferase (MNXR3759_i), EC 2.7.1.23
   H(+) + NADP(+) + ADP ⇌ ATP + NAD(+)  (intracellular)
   Genes: Sgly_1884 or MetaCyc_GHJ4_1914_MONOMER

7. deamido-NAD+:ammonia ligase (AMP-forming) (MNXR3769_i), EC 6.3.1.5, 6.3.5.1
   H(+) + diphosphate(3-) + AMP + NAD(+) ⇌ NH4(+) + ATP + deamido-NAD(2-)  (intracellular)
   Genes: Sgly_2864 or MetaCyc_GHJ4_2927_MONOMER

8. ATP:nicotinamide-nucleotide adenylyltransferase (MNXR3836_i), EC 2.7.7.1, 2.7.7.18
   H(+) + nicotinate beta-D-ribonucleotide + ATP ⇌ diphosphate(3-) + deamido-NAD(2-)  (intracellular)
   Genes: Sgly_2456 or MetaCyc_GHJ4_2514_MONOMER

9. Nicotinate-nucleotide:pyrophosphate phosphoribosyltransferase (carboxylating) (MNXR55770_i), EC 2.4.2.19
   2 H(+) + 5-phosphoribosyl diphosphate + quinolinate(2-) ⇌ diphosphate(3-) + CO(2) + nicotinate beta-D-ribonucleotide  (intracellular)
   Genes: Sgly_0223 or MetaCyc_GHJ4_229_MONOMER or MetaCyc_GHJ4_1450_MONOMER

10. Nicotinate D-ribonucleotide phosphohydrolase (MNXR3870_i), EC 3.1.3.5
   nicotinate beta-D-ribonucleotide + H2O ⇌ beta-D-ribosylnicotinate + phosphate  (intracellular)
   Genes: Sgly_2064

11. Nicotinate D-ribonucleoside:orthophosphate ribosyltransferase (MNXR3856_i), EC 2.4.2.1
   H(+) + nicotinate + alpha-D-ribose 1-phosphate(2-) ⇌ beta-D-ribosylnicotinate + phosphate  (intracellular)
   Genes: Sgly_1869

12. NADPH:NAD+ oxidoreductase (MNXR3771_i), EC 1.6.1.1, 1.6.1.2
   NADPH + NAD(+) ⇌ NADH(2-) + NADP(+)  (intracellular)
   Genes: Sgly_1884

13. NADP+ 2'-phosphohydrolase (MNXR3767_i), EC 3.1.3.-
   H2O + NADP(+) ⇌ NAD(+) + phosphate  (intracellular)

14. NAD+ phosphohydrolase (MNXR3745_i), EC 3.6.1.22, 3.6.1.9, 6.5.1.2
   H2O + NAD(+) ⇌ 2 H(+) + AMP + beta-nicotinamide D-ribonucleotide  (intracellular)

15. Nicotinamide ribonucleotide phosphohydrolase (MNXR15016_i), EC 3.1.3.5
   H2O + beta-nicotinamide D-ribonucleotide ⇌ beta-nicotinamide D-riboside + phosphate  (intracellular)
   Genes: Sgly_2064 or MetaCyc_GHJ4_2095_MONOMER

16. N-Ribosylnicotinamide:orthophosphate ribosyltransferase (MNXR4360_i), EC 2.4.2.1
   H(+) + nicotinamide + alpha-D-ribose 1-phosphate(2-) ⇌ beta-nicotinamide D-riboside + phosphate  (intracellular)
   Genes: Sgly_1869

17. glycerone phosphate:iminosuccinate alkyltransferase (cyclizing) (MNXR55871_i), EC 2.5.1.72
   Iminoaspartate + glycerone phosphate ⇌ 2 H2O + quinolinate(2-) + phosphate  (intracellular)
   Genes: Sgly_0221 or MetaCyc_GHJ4_227_MONOMER

Genes: Sgly_0222, MetaCyc_GHJ4_228_MONOMER, Sgly_0221, MetaCyc_GHJ4_227_MONOMER, Sgly_0223, MetaCyc_GHJ4_229_MONOMER, MetaCyc_GHJ4_1450_MONOMER, Sgly_2064, Sgly_1869, Sgly_2456, MetaCyc_GHJ4_2514_MONOMER, Sgly_2864, MetaCyc_GHJ4_2927_MONOMER, MetaCyc_GHJ4_2095_MONOMER, Sgly_1884, MetaCyc_GHJ4_1914_MONOMER